A KEGG organism pathway
Organism: Saccharolobus islandicus L.D.8.5 (Prokaryotes > Archaea > Thermoproteota > Saccharolobus)
Derived from the reference map by orthology, which does not show that the pathway is active here.

Reaction sequence 1:
(1) D-Glucose 1-phosphate => dTDP-glucose. dTTP + D-Glucose 1-phosphate <=> Diphosphate + dTDP-glucose (R02328, EC 2.7.7.24). Catalysed by glucose-1-phosphate thymidylyltransferase: LD85_0642, LD85_1069, LD85_1121, LD85_1981; UDP-N-acetylglucosamine diphosphorylase / glucose-1-phosphate thymidylyltransferase / UDP-N-acetylgalactosamine diphosphorylase / glucosamine-1-phosphate N-acetyltransferase / galactosamine-1-phosphate N-acetyltransferase: LD85_1602.
(2) dTDP-glucose => dTDP-4-oxo-6-deoxy-D-glucose. dTDP-glucose <=> dTDP-4-oxo-6-deoxy-D-glucose + H2O (R06513, EC 4.2.1.46). Catalysed by dTDP-glucose 4,6-dehydratase: LD85_0641, LD85_1117.
(3) dTDP-4-oxo-6-deoxy-D-glucose <=> dTDP-4-dehydro-beta-L-rhamnose (R06514, EC 5.1.3.13). Catalysed by dTDP-4-dehydrorhamnose 3,5-epimerase: LD85_0877, LD85_1123.
(4) dTDP-4-dehydro-beta-L-rhamnose => dTDP-L-rhamnose. dTDP-L-rhamnose + NADP+ <=> dTDP-4-dehydro-beta-L-rhamnose + NADPH + H+ (R02777, EC 1.1.1.133). Catalysed by dTDP-4-dehydrorhamnose reductase: LD85_0643, LD85_1122, LD85_3103.

Compounds on the reference map, across all species:
D-Glucose 1-phosphate; dTDP-4-dehydro-beta-L-rhamnose; dTDP-glucose; dTDP-6-deoxy-beta-L-talose; dTDP-L-rhamnose; dTDP-4-amino-4,6-dideoxy-D-glucose; dTDP-D-glucuronate; dTDP-3,4-dioxo-2,6-dideoxy-D-glucose; dTDP-D-fucose; dTDP-4-dimethylamino-4,6-dideoxy-5-C-methyl-D-allose; dTDP-4-oxo-5-C-methyl-L-rhamnose; dTDP-4-amino-4,6-dideoxy-5-C-methyl-D-allose; dTDP-4-oxo-6-deoxy-D-glucose; dTDP-3-oxo-6-deoxy-D-glucose; dTDP-3-oxo-4,6-dideoxy-D-glucose; dTDP-3-amino-3,4,6-trideoxy-D-glucose; dTDP-D-desosamine; dTDP-6-deoxy-D-allose; dTDP-3-methyl-4-oxo-2,6-dideoxy-L-allose; dTDP-L-mycarose; Maltol; dTDP-L-megosamine; dTDP-L-olivose; dTDP-L-oleandrose; dTDP-4-oxo-2,6-dideoxy-D-glucose; dTDP-3-amino-3,6-dideoxy-D-glucose; dTDP-4-oxo-6-deoxy-D-allose; dTDP-4-oxo-2,6-dideoxy-L-mannose; dTDP-4-oxo-2,6-dideoxy-D-allose; dTDP-D-mycaminose; dTDP-3-amino-2,3,6-trideoxy-4-keto-D-glucose; dTDP-5-dimethyl-L-lyxose; dTDP-3-oxo-2,6-dideoxy-D-glucose; dTDP-2,6-dideoxy-D-kanosamine; dTDP-D-angolosamine; dTDP-4-oxo-2,3,6-trideoxy-D-glucose; dTDP-4-amino-2,3,4,6-tetradeoxy-D-glucose; dTDP-D-forosamine; dTDP-3-methyl-4-oxo-2,6-dideoxy-D-glucose; dTDP-3-amino-3,6-dideoxy-alpha-D-galactopyranose; dTDP-3-dimethylamino-3,6-dideoxy-alpha-D-galactopyranose; dTDP-3-dehydro-6-deoxy-alpha-D-galactopyranose; dTDP-3-acetamido-3,6-dideoxy-alpha-D-galactopyranose; dTDP-alpha-D-fucofuranose; dTDP-3-O-methyl-4-oxo-2,6-dideoxy-L-mannose; dTDP-3-N,N-dimethylamino-2,3,6-trideoxy-4-keto-D-glucose; dTDP-3-N,N-dimethylamino-4-oxo-2,3,6-trideoxy-L-allose; dTDP-4-hydroxyamino-4,6-dideoxy-alpha-D-glucose; dTDP-4-deoxy-4-thio-alpha-D-digitoxose; dTDP-3-O-methyl-beta-L-rhamnose; dTDP-4-oxo-alpha-D-xylose; dTDP-4-oxo-2-deoxy-alpha-D-pentos-2-ene; dTDP-4-oxo-2-deoxy-beta-L-xylose; dTDP-4-amino-2,4-dideoxy-beta-L-xylose; dTDP-4-methylamino-2,4-dideoxy-beta-L-xylose; dTDP-4-ethylamino-3-O-methyl-2,4-dideoxy-L-threo-pentopyranose; dTDP-3-methyl-4-oxo-alpha-D-ribopyranose; dTDP-madurosamine

Name of this pathway: Polyketide sugar unit biosynthesis - Saccharolobus islandicus L.D.8.5
KEGG pathway sii00523
Class: Metabolism > Metabolism of terpenoids and polyketides

Modules complete in this genome:
dTDP-L-Rha biosynthesis, Glc-1P => dTDP-L-Rha (M00793)

Related pathways:
Novobiocin biosynthesis; Amino sugar and nucleotide sugar metabolism; Streptomycin biosynthesis
